partial TCA cycle (obligate autotrophs) in Gemmata massiliana
Subsystem of Gemmata_massiliana (AuReMe/HoloInteract), a genome-scale metabolic model of Gemmata massiliana. It holds 3 reactions and 4 genes.

1. citrate synthase
   acetyl-CoA + H2O + oxaloacetate -> citrate + coenzyme A + H+  (cytosol)
   Genes: (SOIL9_RS09340) or (SOIL9_RS18975)

2. class II fumarate hydratase
   (S)-malate <-> fumarate + H2O  (cytosol)
   Genes: SOIL9_RS32585

3. NADP-dependent isocitrate dehydrogenase
   D-threo-isocitrate + NADP+ <-> 2-oxoglutarate + CO2 + NADPH  (cytosol)
   Genes: SOIL9_RS37865

Genes: SOIL9_RS09340, SOIL9_RS18975, SOIL9_RS32585, SOIL9_RS37865